A KEGG organism pathway
Organism: Mycobacterium tuberculosis BT1 (Prokaryotes > Bacteria > Actinomycetota > Mycobacterium)
Derived from the reference map by orthology, which does not show that the pathway is active here.

[Reactions]
L-Methionine => S-Adenosyl-L-methionine. Orthophosphate + Diphosphate + S-Adenosyl-L-methionine <=> ATP + L-Methionine + H2O (R00177, EC 2.5.1.6). Catalysed by S-adenosylmethionine synthetase: metK (HKBT1_1482).
cis-beta-D-Glucosyl-2-hydroxycinnamate => cis-2-Hydroxycinnamate. cis-beta-D-Glucosyl-2-hydroxycinnamate + H2O <=> cis-2-Hydroxycinnamate + D-Glucose (R04998, EC 3.2.1.21). Catalysed by beta-glucosidase: bglS (HKBT1_0201).

The pathway described above: Biosynthesis of various plant secondary metabolites - Mycobacterium tuberculosis BT1
KEGG pathway mtut00999
Class: Metabolism > Biosynthesis of other secondary metabolites
